Nucleotide Salvage Pathway in an organism or community that the file does not name
Subsystem of SRR9206423.asm1 (Gibbons-Lab/2021_microbiome_course_data), a genome-scale metabolic model of an organism or community that the file does not name. It holds 125 reactions and 62 genes.
The model file names no subsystems; reactions are grouped by the subsystem or pathway that their identifiers have in BiGG, VMH, KEGG or MetaCyc, so a group may be only a fragment of its pathway.

reaction | equation | compartment | EC | gene rule | PMID
2',3'-cyclic-nucleotide phosphodiesterase (UMP) (periplasm) | 2',3'-Cyclic UMP + H2O → 3 UMP + H+ | periplasm | 3.1.4.16 | k141_85_13 | -
3'-nucleotidase (UMP) (periplasm) | 3 UMP + H2O → Phosphate + Uridine | periplasm | 3.1.3.6 | k141_85_13 | -
2',3'-cyclic-nucleotide phosphodiesterase (CMP) (periplasm) | 2',3'-Cyclic CMP + H2O → 3 CMP + H+ | periplasm | 3.1.4.16 | k141_85_13 | -
3'-nucleotidase (CMP) (periplasm) | 3 CMP + H2O → Cytidine + Phosphate | periplasm | 3.1.3.6 | k141_85_13 | -
2',3'-cyclic-nucleotide phosphodiesterase (AMP) (periplasm) | 2',3'-Cyclic AMP + H2O → 3 AMP + H+ | periplasm | 3.1.4.16 | k141_85_13 | -
3'-nucleotidase (AMP) (periplasm) | 3 AMP + H2O → Adenosine + Phosphate | periplasm | 3.1.3.6 | k141_85_13 | -
2',3'-cyclic-nucleotide phosphodiesterase (GMP) (periplasm) | 2',3'-Cyclic GMP + H2O → Guanosine 3 phosphate + H+ | periplasm | 3.1.4.16 | k141_85_13 | -
3'-nucleotidase (GMP) (periplasm) | Guanosine 3 phosphate + H2O → Guanosine + Phosphate | periplasm | 3.1.3.6 | k141_85_13 | -
Adenylate kinase | AMP + ATP ⇌ 2 ADP | cytosol | 2.7.4.3 | k141_12_112 | -
Adentylate kinase (GTP) | AMP + GTP ⇌ ADP + GDP | cytosol | 2.7.4.10, 2.7.4.4 | k141_12_112 | -
Adenylate cyclase | ATP → CAMP + Diphosphate | cytosol | 4.6.1.1 | - | -
3',5'-cyclic-nucleotide phosphodiesterase | CAMP + H2O → AMP + H+ | cytosol | 3.1.4.17, 3.1.4.53 | k141_15_131 | -
AMP nucleosidase | AMP + H2O → Adenine + Alpha-D-Ribose 5-phosphate | cytosol | 3.2.2.4 | k141_33_129 | -
Adenine phosphoribosyltransferase | Adenine + 5-Phospho-alpha-D-ribose 1-diphosphate → AMP + Diphosphate | cytosol | 2.4.2.7, 2.4.2.8 | k141_125_21 or k141_12_111 or k141_133_161 or k141_1_29 | -
Purine-nucleoside phosphorylase (Adenosine) | Adenosine + Phosphate ⇌ Adenine + Alpha-D-Ribose 1-phosphate | cytosol | 2.4.2.1 | k141_113_170 or k141_56_10 | -
Purine-nucleoside phosphorylase (Deoxyadenosine) | Deoxyadenosine + Phosphate ⇌ 2-Deoxy-D-ribose 1-phosphate + Adenine | cytosol | 2.4.2.1 | k141_113_170 or k141_56_10 | -
Deoxyuridine phosphorylase | Deoxyuridine + Phosphate ⇌ 2-Deoxy-D-ribose 1-phosphate + Uracil | cytosol | 2.4.2.1, 2.4.2.2, 2.4.2.3, 2.4.2.4 | k141_113_170 or k141_56_10 | -
Purine-nucleoside phosphorylase (Deoxyguanosine) | Deoxyguanosine + Phosphate ⇌ 2-Deoxy-D-ribose 1-phosphate + Guanine | cytosol | 2.4.2.1, 2.4.2.4 | k141_113_170 or k141_56_10 | -
Purine-nucleoside phosphorylase (Deoxyinosine) | Deoxyinosine + Phosphate ⇌ 2-Deoxy-D-ribose 1-phosphate + Hypoxanthine | cytosol | 2.4.2.1, 2.4.2.4 | k141_113_170 or k141_56_10 | -
Thymidine phosphorylase | Phosphate + Thymidine ⇌ 2-Deoxy-D-ribose 1-phosphate + Thymine | cytosol | 2.4.2.2, 2.4.2.4 | k141_56_10 | -
Hypoxanthine phosphoribosyltransferase (Hypoxanthine) | Hypoxanthine + 5-Phospho-alpha-D-ribose 1-diphosphate → IMP + Diphosphate | cytosol | 2.4.2.8 | k141_12_111 | -
5'-nucleotidase (IMP) | H2O + IMP → Inosine + Phosphate | cytosol | 3.1.3.5, 3.1.3.99 | k141_70_63 | -
Purine-nucleoside phosphorylase (Inosine) | Inosine + Phosphate ⇌ Hypoxanthine + Alpha-D-Ribose 1-phosphate | cytosol | 2.4.2.1, 2.4.2.15 | k141_113_170 or k141_56_10 | -
Purine-nucleoside phosphorylase (Guanosine) | Guanosine + Phosphate ⇌ Guanine + Alpha-D-Ribose 1-phosphate | cytosol | 2.4.2.1, 2.4.2.15 | k141_113_170 or k141_56_10 | -
Guanine deaminase | Guanine + H2O + H+ → Ammonium + Xanthine | cytosol | 3.5.4.3 | k141_27_38 | -
Purine-nucleoside phosphorylase (Xanthosine) | Phosphate + Xanthosine ⇌ Alpha-D-Ribose 1-phosphate + Xanthine | cytosol | 2.4.2.-, 2.4.2.1 | k141_56_10 | -
Xanthine phosphoribosyltransferase | 5-Phospho-alpha-D-ribose 1-diphosphate + Xanthine → Diphosphate + Xanthosine 5'-phosphate | cytosol | 2.4.2.22, 2.4.2.8 | k141_12_111 or k141_1_29 | -
5'-nucleotidase (XMP) | H2O + Xanthosine 5'-phosphate → Phosphate + Xanthosine | cytosol | 3.1.3.5 | k141_70_63 or k141_85_13 or k141_96_39 | -
Guanine phosphoribosyltransferase | Guanine + 5-Phospho-alpha-D-ribose 1-diphosphate → GMP + Diphosphate | cytosol | 2.4.2.22, 2.4.2.7, 2.4.2.8 | k141_125_21 or k141_12_111 or k141_133_161 | -
Guanylate kinase (GMP:ATP) | ATP + GMP ⇌ ADP + GDP | cytosol | 2.7.4.8 | k141_137_126 | -
5'-nucleotidase (GMP) | GMP + H2O → Guanosine + Phosphate | cytosol | 3.1.3.5 | k141_70_63 or k141_85_13 or k141_96_39 | -
Dihydrouracil dehydrogenase (NAD) | 5,6-dihydrouracil + NAD+ ⇌ H+ + NADH + Uracil | cytosol | 1.3.1.1 | k141_12_36 | -
Uracil phosphoribosyltransferase | 5-Phospho-alpha-D-ribose 1-diphosphate + Uracil → Diphosphate + UMP | cytosol | 2.4.2.9 | k141_129_32 | -
5'-nucleotidase (UMP) | H2O + UMP → Phosphate + Uridine | cytosol | 3.1.3.5 | k141_70_63 or k141_96_39 | -
Uridine kinase  ATPUridine | ATP + Uridine → ADP + H+ + UMP | cytosol | 2.7.1.213, 2.7.1.48 | k141_22_12 or k141_79_80 | -
UMP kinase | ATP + UMP ⇌ ADP + UDP | cytosol | 2.7.4.14, 2.7.4.22, 2.7.4.4 | k141_12_34 or k141_137_227 or k141_97_84 or (k141_137_227 and k141_97_84) | -
Uridine kinase (GTP:Uridine) | GTP + Uridine → GDP + H+ + UMP | cytosol | 2.7.1.48 | k141_22_12 or k141_79_80 | -
Ap4A synthetase | 2 ATP + H+ → P1,P4-Bis(5'-adenosyl) tetraphosphate + Diphosphate | cytosol | 2.7.7 | k141_137_287 or k141_49_47 | -
Ap4A hydrolase | P1,P4-Bis(5'-adenosyl) tetraphosphate + H2O → 2 ADP + 2 H+ | cytosol | 3.6.1.41 | - | -
ATP amine hydrolysis (spontaneous) | ATP + H2O + H+ → ITP + Ammonium | cytosol | 3.5.4.17, 3.5.4.18 | none (spontaneous) | -
Adentylate kinase (ITP) | AMP + ITP ⇌ ADP + IDP | cytosol | - | k141_12_112 | -
Nucleoside-triphosphatase (ITP) | H2O + ITP → H+ + IDP + Phosphate | cytosol | 3.6.1.5 | k141_97_92 | -
Nucleoside triphosphate pyrophosphorylase (itp) | H2O + ITP → H+ + IMP + Diphosphate | cytosol | 3.6.1.-, 3.6.1.8, 3.6.1.9 | k141_12_75 or k141_72_40 | -
Cytosine deaminase | Cytosine + H2O + H+ → Ammonium + Uracil | cytosol | 3.5.4.1 | k141_97_76 | -
Cytidylate kinase (CMP) | ATP + CMP ⇌ ADP + CDP | cytosol | 2.7.4.14, 2.7.4.25 | k141_12_34 or k141_137_227 | -
Nucleoside-diphosphate kinase (ATP:CDP) | ATP + CDP ⇌ ADP + CTP | cytosol | 2.7.4.6 | k141_12_112 or k141_52_31 | -
Nucleoside-triphosphatase (CTP) | CTP + H2O → CDP + H+ + Phosphate | cytosol | 3.6.1.15, 3.6.1.5 | k141_97_92 | -
Pyruvate kinase(4) | CDP + H+ + Phosphoenolpyruvate → CTP + Pyruvate | cytosol | 2.7.1.40 | k141_129_83 | -
Nucleoside triphosphate pyrophosphorylase (ctp) | CTP + H2O → CMP + H+ + Diphosphate | cytosol | 3.6.1.65, 3.6.1.8, 3.6.1.9 | k141_103_13 or k141_12_75 | -
Ribonucleoside triphosphate reductase  CTP | CTP + Reduced thioredoxin → DCTP + H2O + Oxidized thioredoxin | cytosol | 1.17.4.2 | k141_137_39 or k141_97_71 | -
DCTP deaminase | DCTP + H2O + H+ → DUTP + Ammonium | cytosol | 3.5.4.13 | k141_15_77 | -
DUTP diphosphatase | DUTP + H2O → DUMP + H+ + Diphosphate | cytosol | 3.6.1.-, 3.6.1.23, 3.6.1.9 | k141_12_75 or k141_33_343 or k141_51_12 | -
5'-nucleotidase (dUMP) | DUMP + H2O → Deoxyuridine + Phosphate | cytosol | 3.1.3.5, 3.1.3.89 | k141_96_39 | -
Deoxyuridine kinase (ATP:Deoxyuridine) | ATP + Deoxyuridine → ADP + DUMP + H+ | cytosol | 2.7.1.145, 2.7.1.21 | k141_97_115 | -
Thymidylate synthase | DUMP + 5,10-Methylenetetrahydrofolate → 7,8-Dihydrofolate + DTMP | cytosol | 2.1.1.45 | k141_137_214 | -
DTMP kinase | ATP + DTMP ⇌ ADP + DTDP | cytosol | 2.7.4.12, 2.7.4.13, 2.7.4.9 | - | -
Nucleoside-diphosphate kinase (ATP:dTDP) | ATP + DTDP ⇌ ADP + DTTP | cytosol | 2.7.4.6 | k141_12_112 or k141_52_31 | -
Nucleoside triphosphate pyrophosphorylase (dttp) | DTTP + H2O → DTMP + H+ + Diphosphate | cytosol | 3.6.1.19, 3.6.1.9 | k141_12_75 or k141_89_16 | -
5'-nucleotidase (dTMP) | DTMP + H2O → Phosphate + Thymidine | cytosol | 3.1.3.35, 3.1.3.5, 3.1.3.89 | k141_70_63 or k141_96_39 | -
Thymidine kinase (ATP:thymidine) | ATP + Thymidine → ADP + DTMP + H+ | cytosol | 2.7.1.145, 2.7.1.21 | k141_97_115 | -
Uridylate kinase (dUMP) | ATP + DUMP ⇌ ADP + DUDP | cytosol | 2.7.4.13, 2.7.4.4, 2.7.4.9 | k141_137_227 or k141_97_84 | -
Nucleoside-diphosphate kinase (ATP:dUDP) | ATP + DUDP ⇌ ADP + DUTP | cytosol | 2.7.4.6 | k141_12_112 or k141_52_31 | -
Nucleoside-diphosphate kinase (ATP:dCDP) | ATP + DCDP ⇌ ADP + DCTP | cytosol | 2.7.4.6 | k141_12_112 or k141_52_31 | -
Nucleoside triphosphate pyrophosphorylase (dctp) | DCTP + H2O → DCMP + H+ + Diphosphate | cytosol | 3.6.1.12, 3.6.1.65, 3.6.1.9 | k141_103_13 or k141_12_75 | -
Cytidylate kinase (dCMP) | ATP + DCMP ⇌ ADP + DCDP | cytosol | 2.7.4.13, 2.7.4.14, 2.7.4.25 | k141_137_227 | -
5'-nucleotidase (dCMP) | DCMP + H2O → Deoxycytidine + Phosphate | cytosol | 3.1.3.5, 3.1.3.89 | k141_70_63 or k141_96_39 | -
Deoxycytidine deaminase | Deoxycytidine + H2O + H+ → Deoxyuridine + Ammonium | cytosol | 3.5.4.5 | k141_15_77 | -
Ribonucleoside-triphosphate reductase (CTP) (flavodoxin) | CTP + Flavodoxin (reduced) - obsolete → DCTP + Flavodoxin (oxidized) - obsolete + H2O | cytosol | - | (k141_11_21 and k141_137_39) or (k141_137_39 and k141_27_31) or (k141_11_21 and k141_137_39 and k141_137_40) or (k141_137_39 and k141_137_40 and k141_27_31) | -
Ribonucleoside-diphosphate reductase (CDP) | CDP + Reduced thioredoxin → DCDP + H2O + Oxidized thioredoxin | cytosol | 1.17.4.1 | k141_38_8 or k141_79_45 or k141_8_28 or k141_97_71 | -
Diguanylate cyclase | 2 GTP → Cyclic diguanosine monophosphate + 2 Diphosphate | cytosol | - | k141_11_14 or k141_128_10 or k141_16_6 or k141_78_23 or k141_81_125 | -
GTP diphosphohydrolase | GTP + 2 H2O → GMP + 2 H+ + 2 Phosphate | cytosol | 3.6.1.5 | k141_70_68 | -
GTP amine hydrolysis (spontaneous) | GTP + H2O + H+ → Ammonium + XTP | cytosol | - | none (spontaneous) | -
Nucleoside triphosphate pyrophosphorylase (xtp) | H2O + XTP → H+ + Diphosphate + Xanthosine 5'-phosphate | cytosol | 3.6.1.-, 3.6.1.66 | k141_12_75 or k141_72_40 | -
Guanylate cyclase | GTP → 3',5'-Cyclic GMP + Diphosphate | cytosol | 4.6.1.1, 4.6.1.2 | k141_11_14 or k141_129_9 | -
3',5'-cyclic-nucleotide phosphodiesterase | 3',5'-Cyclic GMP + H2O → GMP + H+ | cytosol | 3.1.4.17, 3.1.4.35 | k141_15_131 | -
Linear diguanylate phosphodiesterase | 5-Phosphoguanylyl(3->5)guanosine + H2O → 2 GMP + H+ | cytosol | - | - | -
Nucleoside-diphosphate kinase (ATP:GDP) | ATP + GDP ⇌ ADP + GTP | cytosol | 2.7.4.6 | k141_12_112 or k141_52_31 | -
Nucleoside-diphosphate kinase (ATP:UDP) | ATP + UDP ⇌ ADP + UTP | cytosol | 2.7.4.6 | k141_12_112 or k141_52_31 | -
Nucleoside triphosphate pyrophosphorylase (utp) | H2O + UTP → H+ + Diphosphate + UMP | cytosol | 3.6.1.8, 3.6.1.9 | k141_12_75 or k141_89_16 | -
Ribonucleoside triphosphate reductase  UTP | Reduced thioredoxin + UTP → DUTP + H2O + Oxidized thioredoxin | cytosol | 1.17.4.2 | k141_137_39 or k141_97_71 | -
Ribonucleoside-triphosphate reductase (UTP) (flavodoxin) | Flavodoxin (reduced) - obsolete + UTP → DUTP + Flavodoxin (oxidized) - obsolete + H2O | cytosol | - | (k141_11_21 and k141_137_39) or (k141_137_39 and k141_27_31) or (k141_11_21 and k141_137_39 and k141_137_40) or (k141_137_39 and k141_137_40 and k141_27_31) | -
Nicotinate-nucleotide adenylyltransferase | ATP + H+ + Nicotinate D-ribonucleotide ⇌ Deamino-NAD+ + Diphosphate | cytosol | 2.7.7.1, 2.7.7.18 | k141_137_128 | -
5'-nucleotidase (XMP) | H2O + Xanthosine 5'-phosphate → Phosphate + Xanthosine | periplasm | 3.1.3.5 | k141_85_13 | -
5'-nucleotidase (IMP) | H2O + IMP → Inosine + Phosphate | periplasm | 3.1.3.5, 3.1.3.99 | k141_85_13 | -
5'-nucleotidase (dIMP) (periplasm) | DIMP C10H12N4O7P + H2O → Deoxyinosine + Phosphate | periplasm | - | k141_85_13 | -
5'-nucleotidase (dUMP) | DUMP + H2O → Deoxyuridine + Phosphate | periplasm | 3.1.3.5, 3.1.3.89 | k141_85_13 | -
5'-nucleotidase (UMP) | H2O + UMP → Phosphate + Uridine | periplasm | 3.1.3.5 | k141_85_13 | -
5'-nucleotidase (dCMP) | DCMP + H2O → Deoxycytidine + Phosphate | periplasm | 3.1.3.5, 3.1.3.89 | k141_85_13 | -
5'-nucleotidase (CMP) | CMP + H2O → Cytidine + Phosphate | cytosol | 3.1.3.5, 3.1.3.91 | k141_70_63 or k141_96_39 | -
Cytidine deaminase | Cytidine + H2O + H+ → Ammonium + Uridine | cytosol | 3.5.4.5 | k141_69_28 | -
ATP:cytidine 5'-phosphotransferase | ATP + Cytidine → ADP + CMP + H+ | cytosol | 2.7.1.213, 2.7.1.48 | k141_22_12 or k141_79_80 | -
Cytidine kinase (GTP) | Cytidine + GTP → CMP + GDP + H+ | cytosol | 2.7.1.213, 2.7.1.48 | k141_22_12 or k141_79_80 | -
5'-nucleotidase (dTMP) | DTMP + H2O → Phosphate + Thymidine | periplasm | 3.1.3.35, 3.1.3.5, 3.1.3.89 | k141_85_13 | -
5'-nucleotidase (dAMP) | DAMP + H2O → Deoxyadenosine + Phosphate | periplasm | 3.1.3.5, 3.1.3.89 | k141_85_13 | -
5'-nucleotidase (AMP) | AMP + H2O → Adenosine + Phosphate | cytosol | 3.1.3.5 | k141_70_63 or k141_85_13 or k141_96_39 | -
Adenosine deaminase | Adenosine + H2O + H+ → Inosine + Ammonium | cytosol | 3.5.4.4 | k141_97_76 | -
Adenosine kinase | Adenosine + ATP → ADP + AMP + H+ | cytosol | 2.7.1.20, 2.7.1.74 | k141_129_40 or k141_12_112 | -
5'-nucleotidase (dGMP) | DGMP + H2O → Deoxyguanosine + Phosphate | periplasm | 3.1.3.5, 3.1.3.89 | k141_85_13 | -
Nucleoside-triphosphatase (GTP) | GTP + H2O → GDP + H+ + Phosphate | cytosol | 3.6.1.15, 3.6.1.5, 3.6.5.1, 3.6.5.2, 3.6.5.3, 3.6.5.4, 3.6.5.5, 3.6.5.6 | k141_133_14 or k141_47_38 or k141_70_45 or k141_97_100 or k141_97_92 or (k141_47_26 and k141_47_38 and k141_72_40 and k141_97_11) | -
Nucleoside triphosphate pyrophosphorylase (gtp) | GTP + H2O → GMP + H+ + Diphosphate | cytosol | 3.6.1.-, 3.6.1.8, 3.6.1.9 | k141_129_56 or k141_12_75 | -
Nucleoside triphosphate pyrophosphorylase (atp) | ATP + H2O → AMP + H+ + Diphosphate | cytosol | 3.6.1.8, 3.6.1.9 | k141_12_75 | -
Nucleoside triphosphate tripolyhydrolase | GTP + H2O → Guanosine + Inorganic triphosphate | cytosol | - | k141_51_13 | -
Pyruvate kinase(2) | H+ + Phosphoenolpyruvate + UDP → Pyruvate + UTP | cytosol | 2.7.1.40 | k141_129_83 | -
Pyruvate kinase(3) | GDP + H+ + Phosphoenolpyruvate → GTP + Pyruvate | cytosol | 2.7.1.40 | k141_129_83 | -
Ribonucleoside-diphosphate reductase (ADP) | ADP + Reduced thioredoxin → DADP + H2O + Oxidized thioredoxin | cytosol | 1.17.4.1 | k141_38_8 or k141_79_45 or k141_8_28 or k141_97_71 | -
Deoxyadenylate kinase | ATP + DAMP ⇌ ADP + DADP | cytosol | 2.7.4.11, 2.7.4.13, 2.7.4.3 | k141_12_112 | -
Nucleoside-diphosphate kinase (ATP:dADP) | ATP + DADP ⇌ ADP + DATP | cytosol | 2.7.4.6 | k141_12_112 or k141_52_31 | -
DATP amine hydrolysis (spontaneous) | DATP + H2O + H+ → DITP(4-) + Ammonium | cytosol | - | none (spontaneous) | -
Nucleoside-triphosphatase (dITP) | DITP(4-) + H2O → DIDP; 2'-deoxyinosine-5'-diphosphate(3-) + H+ + Phosphate | cytosol | - | k141_72_40 | -
Nucleoside triphosphate pyrophosphorylase (ditp) | DITP(4-) + H2O → DIMP C10H12N4O7P + H+ + Diphosphate | cytosol | 3.6.1.-, 3.6.1.66 | k141_12_75 or k141_72_40 | -
5'-nucleotidase (dIMP) | DIMP C10H12N4O7P + H2O → Deoxyinosine + Phosphate | cytosol | - | - | -
Nucleoside triphosphate pyrophosphorylase (datp) | DATP + H2O → DAMP + H+ + Diphosphate | cytosol | 3.6.1.19, 3.6.1.9 | k141_12_75 | -
5'-nucleotidase (dAMP) | DAMP + H2O → Deoxyadenosine + Phosphate | cytosol | 3.1.3.5, 3.1.3.89 | k141_70_63 or k141_85_13 or k141_96_39 | -
Deoxyadenosine deaminase | Deoxyadenosine + H2O + H+ → Deoxyinosine + Ammonium | cytosol | 3.5.4.4 | k141_97_76 | -
Ribonucleoside-diphosphate reductase (GDP) | GDP + Reduced thioredoxin → DGDP + H2O + Oxidized thioredoxin | cytosol | 1.17.4.1 | k141_38_8 or k141_79_45 or k141_8_28 or k141_97_71 | -
Deoxyguanylate kinase (dGMP:ATP) | ATP + DGMP ⇌ ADP + DGDP | cytosol | 2.7.4.12, 2.7.4.13, 2.7.4.8 | k141_137_126 | -
Nucleoside-diphosphate kinase (ATP:dGDP) | ATP + DGDP ⇌ ADP + DGTP | cytosol | 2.7.4.6 | k141_12_112 or k141_52_31 | -
Nucleoside triphosphate pyrophosphorylase (dgtp) | DGTP + H2O → DGMP + H+ + Diphosphate | cytosol | 3.6.1.-, 3.6.1.19, 3.6.1.9 | k141_129_56 or k141_12_75 | -
5'-nucleotidase (dGMP) | DGMP + H2O → Deoxyguanosine + Phosphate | cytosol | 3.1.3.5, 3.1.3.89 | k141_70_63 or k141_85_13 or k141_96_39 | -
Nucleoside triphosphate tripolyhydrolase | DGTP + H2O → Deoxyguanosine + Inorganic triphosphate | cytosol | 3.1.5.1 | k141_51_13 | -
Ribonucleoside-diphosphate reductase (UDP) | Reduced thioredoxin + UDP → DUDP + H2O + Oxidized thioredoxin | cytosol | 1.17.4.1 | k141_38_8 or k141_79_45 or k141_8_28 or k141_97_71 | -
Ribonucleoside triphosphate reductase  ATP | ATP + Reduced thioredoxin → DATP + H2O + Oxidized thioredoxin | cytosol | 1.17.4.2 | k141_137_39 or k141_97_71 | -
Ribonucleoside-triphosphate reductase (ATP) (flavodoxin) | ATP + Flavodoxin (reduced) - obsolete → DATP + Flavodoxin (oxidized) - obsolete + H2O | cytosol | - | (k141_11_21 and k141_137_39) or (k141_137_39 and k141_27_31) or (k141_11_21 and k141_137_39 and k141_137_40) or (k141_137_39 and k141_137_40 and k141_27_31) | -
Ribonucleoside triphosphate reductase  GTP | GTP + Reduced thioredoxin → DGTP + H2O + Oxidized thioredoxin | cytosol | 1.17.4.2 | k141_137_39 or k141_97_71 | -
Ribonucleoside-triphosphate reductase (GTP) (flavodoxin) | Flavodoxin (reduced) - obsolete + GTP → DGTP + Flavodoxin (oxidized) - obsolete + H2O | cytosol | - | (k141_11_21 and k141_137_39) or (k141_137_39 and k141_27_31) or (k141_11_21 and k141_137_39 and k141_137_40) or (k141_137_39 and k141_137_40 and k141_27_31) | -

Genes: k141_85_13, k141_97_76, k141_12_112, k141_129_40, k141_125_21, k141_12_111, k141_133_161, k141_1_29, k141_33_129, k141_137_287, k141_49_47, k141_69_28, k141_22_12, k141_79_80, k141_12_34, k141_137_227, k141_15_77, k141_137_126, k141_11_14, k141_128_10, k141_16_6, k141_78_23, k141_81_125, k141_12_36, k141_97_115, k141_113_170, k141_56_10, k141_12_75, k141_33_343, k141_51_12, k141_70_68, k141_129_9, k141_27_38, k141_52_31, k141_137_128, k141_96_39, k141_70_63, k141_97_92, k141_72_40, k141_133_14, k141_47_38, k141_70_45, k141_97_100, k141_47_26, k141_97_11, k141_129_56, k141_103_13, k141_89_16, k141_51_13, k141_15_131, k141_129_83, k141_38_8, k141_79_45, k141_8_28, k141_97_71, k141_137_39, k141_11_21, k141_27_31, k141_137_40, k141_137_214, k141_97_84, k141_129_32